SRR9275128.asm1 (Gibbons-Lab/2021_microbiome_course_data): Heavy Metal Tolerance
Organism: an organism or community that the file does not name
4 reactions and 3 genes.
The model file names no subsystems; reactions are grouped by the subsystem or pathway that their identifiers have in BiGG, VMH, KEGG or MetaCyc, so a group may be only a fragment of its pathway.

1. Cadmium  Cd2  transport out via proton antiport  cytosolexternal
   Cadmium [cytosol] + H+ [periplasm] → Cadmium [extracellular space] + H+ [cytosol]
   Genes: k141_124_15 and k141_71_83

2. Cadmium  Cd2  transport out via proton antiport  periplasmexternal
   Cadmium [periplasm] + H+ [periplasm] → Cadmium [extracellular space] + H+ [cytosol]
   Genes: k141_124_15 and k141_71_83

3. Zinc  Zn2  transport out via proton antiport  cytosolexternal
   H+ [periplasm] + Zinc [cytosol] → H+ [cytosol] + Zinc [extracellular space]
   Genes: (k141_124_15 and k141_64_4) or (k141_124_15 and k141_71_83)

4. Zinc  Zn2  transport out via proton antiport  periplasmexternal
   H+ [periplasm] + Zinc [periplasm] → H+ [cytosol] + Zinc [extracellular space]
   Genes: (k141_124_15 and k141_64_4) or (k141_124_15 and k141_71_83)

Genes: k141_124_15, k141_71_83, k141_64_4